A KEGG organism pathway
Organism: Altererythrobacter sp. BO-6 (Prokaryotes > Bacteria > Alphaproteobacteria > Altererythrobacter)
Projected from a reference pathway through KEGG orthologs, so not all of it need apply to this organism.

[Reactions]
Selenate => Adenylyl selenate. ATP + Selenate <=> Diphosphate + Adenylyl selenate (R04929, EC 2.7.7.4). Catalysed by bifunctional enzyme CysN/CysC: cysN (G6N82_09575); sulfate adenylyltransferase subunit 2: cysD (G6N82_09580).
Selenohomocysteine => L-Selenomethionine. Selenohomocysteine + 5-Methyltetrahydropteroyltri-L-glutamate <=> L-Selenomethionine + Tetrahydropteroyltri-L-glutamate (R09365, EC 2.1.1.13, 2.1.1.14). Catalysed by 5-methyltetrahydrofolate--homocysteine methyltransferase: G6N82_05885; 5-methyltetrahydropteroyltriglutamate--homocysteine methyltransferase: G6N82_06755.
L-Selenomethionine => Methaneselenol. L-Selenomethionine + H2O <=> Methaneselenol + Ammonia + 2-Oxobutanoate (R04770, EC 4.4.1.11). Catalysed by methionine-gamma-lyase: G6N82_05395.
L-Selenomethionine => Selenomethionyl-tRNA(Met). ATP + L-Selenomethionine + tRNA(Met) <=> AMP + Diphosphate + Selenomethionyl-tRNA(Met) (R04773, EC 6.1.1.10). Catalysed by methionyl-tRNA synthetase: G6N82_00970.
Selenite => Hydrogen selenide. Hydrogen selenide + 3 NADP+ + 3 H2O <=> Selenite + 3 NADPH + 5 H+ (R03596, EC 1.8.1.9). Catalysed by thioredoxin reductase (NADPH): trxB (G6N82_02500).
Methylselenic acid => Methaneselenol. 2 NADPH + 2 H+ + Methylselenic acid <=> 2 NADP+ + 2 H2O + Methaneselenol (R09372, EC 1.8.1.9). Catalysed by thioredoxin reductase (NADPH): trxB.

The pathway described above: Selenocompound metabolism - Altererythrobacter sp. BO-6
KEGG pathway alh00450
Class: Metabolism > Metabolism of other amino acids
